A KEGG organism pathway
Organism: Orientia tsutsugamushi Ikeda (Prokaryotes > Bacteria > Alphaproteobacteria > Orientia)
Projected from a reference pathway through KEGG orthologs, so not all of it need apply to this organism.

Reactions:
- Succinate + Quinone => Fumarate + Hydroquinone. Quinone + Succinate <=> Hydroquinone + Fumarate (R02164, EC 1.3.5.1). Catalysed by succinate dehydrogenase flavoprotein subunit: sdhA (OTT_1955); succinate dehydrogenase iron-sulfur subunit: sdhB (OTT_1954); succinate dehydrogenase cytochrome b subunit: sdhC (OTT_1957); succinate dehydrogenase membrane anchor subunit: sdhD (OTT_1956).
- Ubiquinone + NADH + H+ => Ubiquinol + NAD+. Ubiquinone + NADH + H+ + 4 H+ <=> Ubiquinol + NAD+ + 4 H+ (R11945, EC 7.1.1.2). Catalysed by NADH-quinone oxidoreductase subunit A: nuoA (OTT_0911); NADH-quinone oxidoreductase subunit B: nuoB (OTT_0912); NADH-quinone oxidoreductase subunit C: nuoC (OTT_0913); NADH-quinone oxidoreductase subunit D: nuoD (OTT_0914); NADH-quinone oxidoreductase subunit E: nuoE (OTT_0915); NADH-quinone oxidoreductase subunit F: nuoF (OTT_0916); NADH-quinone oxidoreductase subunit G: nuoG (OTT_1592); NADH-quinone oxidoreductase subunit H: nuoH (OTT_1591); NADH-quinone oxidoreductase subunit I: nuoI (OTT_1590); NADH-quinone oxidoreductase subunit J: nuoJ (OTT_1589); NADH-quinone oxidoreductase subunit K: nuoK (OTT_1588); NADH-quinone oxidoreductase subunit L: nuoL1 (OTT_1587); NADH-quinone oxidoreductase subunit M: nuoM (OTT_1586); NADH-quinone oxidoreductase subunit N: nuoN1 (OTT_1585).

Other genes on the map:
- petA (OTT_0723): cytochrome b6-f complex iron-sulfur subunit [K00411; EC 7.1.1.8]
- petB (OTT_0722): cytochrome b [K00412]
- fbcH (OTT_1384): cytochrome c1, heme protein precursor [K00413]
- ctaB (OTT_1195): cytochrome c oxidase assembly factor [K02257; EC 2.5.1.141]
- coxC (OTT_0633): cytochrome c oxidase subunit III [K02276; EC 7.1.1.9]
- coxA (OTT_1196): cytochrome c oxidase polypeptide I [K02274; EC 7.1.1.9]
- coxB (OTT_1402): cytochrome c oxidase polypeptide II [K02275; EC 7.1.1.9]
- cox11 (OTT_0017): cytochrome c oxidase assembly protein cox11 [K02258]
- coxW (OTT_0693): cytochrome c oxidase assembly protein [K02259; EC 1.17.99.9]
- cycM (OTT_1312): cytochrome c [K08738]
- atpA (OTT_0968): ATP synthase alpha chain [K02111; EC 7.1.2.2, 7.2.2.1]
- atpD (OTT_0589): ATP synthase beta chain [K02112; EC 7.1.2.2, 7.2.2.1]
- atpG (OTT_0969): ATP synthase gamma chain [K02115]
- atpH (OTT_0967): ATP synthase delta chain [K02113]
- atpC (OTT_0588): ATP synthase epsilon chain [K02114]
- atpB (OTT_0388): ATP synthase A chain [K02108]
- atpX (OTT_0386): ATP synthase B chain [K02109]
- atpE (OTT_0387): ATP synthase C chain [K02110]
- ppa (OTT_1864): inorganic pyrophosphatase [K01507; EC 3.6.1.1]

Name of this pathway: Oxidative phosphorylation - Orientia tsutsugamushi Ikeda
KEGG pathway ott00190
Class: Metabolism > Energy metabolism

Modules complete in this genome:
- NADH:quinone oxidoreductase, prokaryotes (M00144)
- Succinate dehydrogenase, prokaryotes (M00149)
- Cytochrome bc1 complex respiratory unit (M00151)
- Cytochrome c oxidase, prokaryotes (M00155)
- F-type ATPase, prokaryotes and chloroplasts (M00157)
